One subsystem of KBase model GCF_000959245.1, a genome-scale metabolic model of Burkholderia ubonensis MSMB22: 5 reactions and 6 genes.
The model file names no subsystems; reactions are grouped by the subsystem or pathway that their identifiers have in BiGG, VMH, KEGG or MetaCyc, so a group may be only a fragment of its pathway.

- S-Adenosyl-L-methionine + S + Dethiobiotin → L-Methionine + H+ + BIOT + 5'-Deoxyadenosine in the cytosol. Biotin synthase (EC 2.8.1.6), encoded by BW23_RS24675.
- NADH + H+ + 2-C-methyl-D-erythritol2-4-cyclodiphosphate → H2O + NAD + 1-Hydroxy-2-methyl-2-butenyl 4-diphosphate in the cytosol. 2C-methyl-D-erythritol 2,4 cyclodiphosphate dehydratase, encoded by BW23_RS30780.
- ATP + L-Tyrosine + L-Cysteine + 1-deoxy-D-xylulose5-phosphate → H2O + CO2 + PPi + AMP + L-Alanine + 2 H+ + 4-Methyl-5--2-phosphoethyl-thiazole + 4-Hydroxy-benzylalcohol in the cytosol. thiazole phosphate synthesis, encoded by BW23_RS21635 and BW23_RS21640 and BW23_RS10505.
- S-Adenosyl-L-methionine + 2 H+ + Cobalt-precorrin 2 ⇌ S-Adenosyl-homocysteine + Cobalt-precorrin 3 in the cytosol. Cobalt-precorrin-2 C(20)-methyltransferase (EC 2.1.1.151), encoded by BW23_RS15235.
- S-Adenosyl-L-methionine + 2-Demethylmenaquinone 8 → S-Adenosyl-homocysteine + H+ + Menaquinone 8 in the cytosol. S-adenosylmethione:2-demethylmenaquinone methyltransferase, no gene assigned.

Subsystem: Cofactor and Prosthetic Group Biosynthesis